One subsystem of AGORA2 Escherichia coli E101, a genome-scale metabolic model of Escherichia coli E101, version 2.01: 8 reactions and 17 genes.

- 4-Aminobutanal + H2O + NAD+ -> 4-Aminobutanoate + 2 H+ + NADH in the cytosol. Aminobutyraldehyde Dehydrogenase (EC 1.2.1.-, 1.2.1.19, 1.2.1.3), encoded by (WP_000115947.1 or WP_001075693.1 or WP_000153502.1 or WP_001362511.1) or ESOG_RS02150 or (WP_000799956.1 or ESOG_RS16535) or ESOG_RS02850.
- 4-Aminobutanal + H2O + NADP+ <-> 4-Aminobutanoate + 2 H+ + NADPH in the cytosol. 4-Aminobutyraldehyde:nad[c]+ oxidoreductase (EC 1.2.1.3), encoded by WP_001075693.1 or WP_001362511.1 or WP_000153502.1 or WP_000115947.1.
- L-aspartate + H+ -> beta-alanine + CO2 in the cytosol. Aspartate 1-Decarboxylase (EC 4.1.1.11, 4.1.1.15), encoded by 550685.3.2164.peg.
- Anserine + H2O <-> 3-Methylhistidine + beta-alanine in the cytosol. beta-Alanyl-N(pai)-methyl-L-histidine hydrolase, encoded by WP_000444580.1.
- beta-Alanopine + H2O + NAD+ <-> beta-alanine + H+ + NADH + Pyruvate in the cytosol. N-(D-1-carboxyethyl)-beta-alanine:NAD+ oxidoreductase(beta-alanine-forming), encoded by WP_000624375.1 or ESOG_RS14020.
- H2O + N-Acetyl-beta-alanine <-> Acetate + beta-alanine in the cytosol. N-Acetyl-beta-alanine amidohydrolase, encoded by WP_000271153.1 or ESOG_RS12110 or WP_001362194.1.
- beta-Alanyl-CoA <-> H+ + Ammonium + acryloyl-CoA(4-) in the cytosol. beta-Alanyl-CoA cmmonia-lyase, encoded by ESOG_RS08340 or WP_001230090.1.
- beta-Aminopropion aldehyde + H2O + NAD+ -> beta-alanine + 2 H+ + NADH in the cytosol. Beta-Aminopropion Aldehyde:NAD+ Oxidoreductase, encoded by (WP_000153502.1 or WP_001362511.1 or WP_001075693.1 or WP_000115947.1) or ESOG_RS02850.

Genes: WP_000115947.1, WP_001075693.1, WP_000153502.1, WP_001362511.1, ESOG_RS02150, WP_000799956.1, ESOG_RS16535, ESOG_RS02850, 550685.3.2164.peg, ESOG_RS08340, WP_001230090.1, WP_000444580.1, WP_000624375.1, ESOG_RS14020, WP_000271153.1, ESOG_RS12110, WP_001362194.1

Subsystem: Beta-alanine metabolism